Sulfur cycle - Bacillus sonorensis
KEGG pathway bson01320
Organism: Bacillus sonorensis (Prokaryotes > Bacteria > Bacilli > Bacillus)
The steps and any description are KEGG's general ones. This genome's genes are matched to them by orthology.
Class: Pathway map

Sulfur is one of the six most common chemical elements CHNOPS that constitute living organisms. This map shows a biogeochemical cycle of sulfur compounds and how different microorganisms are responsible for chemical transformations under different environments including atmospheric, hydrospheric and lithospheric environments. Details of chemical reactions and responsible enzymes are shown in map00920 for Sulfur metabolism. Here chemical transformations are represented by KEGG modules, including sulfur reduction from elemental sulfur to hydrogen sulfide by sulfur-reducing bacteria and archaea, sulfide oxidation from hydrogen sulfide to elemental sulfur by sulfur-oxidizing phototrophs, sulfur oxidataion from thiosulfate to sulfate by sulfur-oxidizing chemotrophs, dissimilatory sulfate reduction by sulfate-reducing bacteria and archaea, and assimilatory sulfate reduction by both prokaryotes and eukaryotes excluding animals.

## Assimilatory sulfate reduction, sulfate => H2S (module M00176, complete in this genome)
1. Sulfate => Adenylyl sulfate. ATP + Sulfate <=> Diphosphate + Adenylyl sulfate (R00529, EC 2.7.7.4). Catalysed by sulfate adenylyltransferase: met3 (S101395_02484), S101395_03173.
2. Adenylyl sulfate => 3'-Phosphoadenylyl sulfate. ATP + Adenylyl sulfate <=> ADP + 3'-Phosphoadenylyl sulfate (R00509, EC 2.7.1.25). Catalysed by adenylylsulfate kinase: cysC (S101395_02485), S101395_03172.
3. 3'-Phosphoadenylyl sulfate => Sulfite. Thioredoxin + 3'-Phosphoadenylyl sulfate <=> Thioredoxin disulfide + Sulfite + Adenosine 3',5'-bisphosphate (R02021, EC 1.8.4.8). Catalysed by phosphoadenosine phosphosulfate reductase: cysH (S101395_02482), S101395_03175.
4. Sulfite => Hydrogen sulfide. Hydrogen sulfide + 3 NADP+ + 3 H2O <=> Sulfite + 3 NADPH + 3 H+ (R00858, EC 1.8.1.2). Catalysed by sulfite reductase (NADPH) flavoprotein alpha-component: cysJ (S101395_03529); sulfite reductase (NADPH) hemoprotein beta-component: cysI (S101395_03528).

## Further reactions
  Hydrogen sulfide => L-Cysteine. O-Acetyl-L-serine + Hydrogen sulfide <=> L-Cysteine + Acetate (R00897, EC 2.5.1.47). Catalysed by cysteine synthase: cysK (S101395_00090), S101395_01363.

## Modules complete in this genome
  Cysteine biosynthesis, serine => cysteine (M00021)
  Assimilatory sulfate reduction, sulfate => H2S (M00176)
